BiGGr 562_58145: Glyoxylate Metabolism
Organism: Escherichia coli (genome 562.58145)
5 reactions and 4 genes.
The model file names no subsystems; reactions are grouped by the subsystem or pathway that their identifiers have in BiGG, VMH, KEGG or MetaCyc, so a group may be only a fragment of its pathway.

- ATP(4-) + D-glycerate => 3-phosphonato-D-glycerate(3-) + ADP(3-) + hydron in the cytosol. glycerate kinase (EC 2.7.1.31), encoded by AMKPPNLM_03451.
- 2 glyoxylate + hydron => 2-hydroxy-3-oxopropanoate + carbon dioxide in the cytosol. glyoxalate carboligase (EC 4.1.1.47), encoded by AMKPPNLM_03457.
- glyoxylate + hydron + NADH(2-) => glycolate + NAD(1-) in the cytosol. Glycolate dehydrogenase (NAD) (EC 1.1.1.26, 1.1.1.29, 1.1.1.79), encoded by AMKPPNLM_00184 or AMKPPNLM_02903.
- glyoxylate + hydron + NADPH(4-) => glycolate + NADP(3-) in the cytosol. Glycolate dehydrogenase (NADP) (EC 1.1.1.79), encoded by AMKPPNLM_02903 or AMKPPNLM_00184.
- dehydroglycinate + water + hydron => glyoxylate + ammonium in the cytosol. Dehydroglycine Hydratase, spontaneous (no gene).

Genes: AMKPPNLM_03457, AMKPPNLM_00184, AMKPPNLM_02903, AMKPPNLM_03451